Pathway: Peptidoglycan biosynthesis - Neisseria meningitidis alpha710 (serogroup B)
KEGG pathway nmp00550
Organism: Neisseria meningitidis alpha710 (serogroup B) (Prokaryotes > Bacteria > Betaproteobacteria > Neisseria)
Genes are placed on KEGG's reference pathway by orthology. The organism may not use every step.
Class: Metabolism > Glycan biosynthesis and metabolism

Peptidoglycan is a macromolecule made of long aminosugar strands cross-linked by short peptides. It forms the cell wall in bacteria surrounding the cytoplasmic membrane. The glycan strands are typically comprised of repeating N-acetylglucosamine (GlcNAc) and N-acetylmuramic acid (MurNAc) disaccharides. Each MurNAc is linked to a peptide of three to five amino acid residues. Disaccharide subunits are first assembled on the cytoplasmic side of the bacterial membrane on a polyisoprenoid anchor (lipid I and II). Polymerization of disaccharide subunits by transglycosylases and cross-linking of glycan strands by transpeptidases occur on the other side of the membrane. Bacterial cell wall biosynthesis inhibitors form a major class of antibiotics.

[Reactions]
  UDP-N-acetyl-alpha-D-glucosamine => UDP-N-acetyl-3-(1-carboxyvinyl)-D-glucosamine. Phosphoenolpyruvate + UDP-N-acetyl-alpha-D-glucosamine <=> UDP-N-acetyl-3-(1-carboxyvinyl)-D-glucosamine + Orthophosphate (R00660, EC 2.5.1.7). Catalysed by UDP-N-acetylglucosamine 1-carboxyvinyltransferase: NMBB_0013.
  UDP-N-acetyl-3-(1-carboxyvinyl)-D-glucosamine => UDP-N-acetylmuramate. UDP-N-acetylmuramate + NAD+ <=> UDP-N-acetyl-3-(1-carboxyvinyl)-D-glucosamine + NADH + H+ (R03191, EC 1.3.1.98). Catalysed by UDP-N-acetylmuramate dehydrogenase: NMBB_0916.
  UDP-N-acetylmuramate => UDP-N-acetylmuramoyl-L-alanine. ATP + UDP-N-acetylmuramate + L-Alanine <=> ADP + Orthophosphate + UDP-N-acetylmuramoyl-L-alanine (R03193, EC 6.3.2.8). Catalysed by UDP-N-acetylmuramate--alanine ligase: murC (NMBB_0464).
  UDP-N-acetylmuramoyl-L-alanine => UDP-N-acetylmuramoyl-L-alanyl-D-glutamate. ATP + UDP-N-acetylmuramoyl-L-alanine + D-Glutamate <=> ADP + Orthophosphate + UDP-N-acetylmuramoyl-L-alanyl-D-glutamate (R02783, EC 6.3.2.9). Catalysed by UDP-N-acetylmuramoylalanine--D-glutamate ligase: NMBB_0461.
  UDP-N-acetylmuramoyl-L-alanyl-gamma-D-glutamyl-L-lysine + D-Alanyl-D-alanine => UDPMurNAc(oyl-L-Ala-D-gamma-Glu-L-Lys-D-Ala-D-Ala). ATP + UDP-N-acetylmuramoyl-L-alanyl-gamma-D-glutamyl-L-lysine + D-Alanyl-D-alanine <=> ADP + Orthophosphate + UDPMurNAc(oyl-L-Ala-D-gamma-Glu-L-Lys-D-Ala-D-Ala) (R04573, EC 6.3.2.10). Catalysed by UDP-N-acetylmuramoyl-tripeptide--D-alanyl-D-alanine ligase: NMBB_0457.
  UDPMurNAc(oyl-L-Ala-D-gamma-Glu-L-Lys-D-Ala-D-Ala) + di-trans,poly-cis-Undecaprenyl phosphate => MurAc(oyl-L-Ala-D-gamma-Glu-L-Lys-D-Ala-D-Ala)-diphospho-undecaprenol. UDPMurNAc(oyl-L-Ala-D-gamma-Glu-L-Lys-D-Ala-D-Ala) + di-trans,poly-cis-Undecaprenyl phosphate <=> UMP + MurAc(oyl-L-Ala-D-gamma-Glu-L-Lys-D-Ala-D-Ala)-diphospho-undecaprenol (R05629, EC 2.7.8.13). Catalysed by phospho-N-acetylmuramoyl-pentapeptide-transferase: NMBB_0459.
  MurAc(oyl-L-Ala-D-gamma-Glu-L-Lys-D-Ala-D-Ala)-diphospho-undecaprenol => Undecaprenyl-diphospho-N-acetylmuramoyl-(N-acetylglucosamine)-L-alanyl-gamma-D-glutamyl-L-lysyl-D-alanyl-D-alanine. MurAc(oyl-L-Ala-D-gamma-Glu-L-Lys-D-Ala-D-Ala)-diphospho-undecaprenol + UDP-N-acetyl-alpha-D-glucosamine <=> Undecaprenyl-diphospho-N-acetylmuramoyl-(N-acetylglucosamine)-L-alanyl-gamma-D-glutamyl-L-lysyl-D-alanyl-D-alanine + UDP (R05662, EC 2.4.1.227). Catalysed by UDP-N-acetylglucosamine--N-acetylmuramyl-(pentapeptide) pyrophosphoryl-undecaprenol N-acetylglucosamine transferase: murG (NMBB_0463).
  UDP-N-acetylmuramoyl-L-alanyl-D-glutamate => UDP-N-acetylmuramoyl-L-alanyl-gamma-D-glutamyl-meso-2,6-diaminopimelate. ATP + UDP-N-acetylmuramoyl-L-alanyl-D-glutamate + meso-2,6-Diaminoheptanedioate <=> ADP + Orthophosphate + UDP-N-acetylmuramoyl-L-alanyl-gamma-D-glutamyl-meso-2,6-diaminopimelate (R02788, EC 6.3.2.13). Catalysed by UDP-N-acetylmuramoyl-L-alanyl-D-glutamate--2,6-diaminopimelate ligase: NMBB_0456.
  UDP-N-acetylmuramoyl-L-alanyl-gamma-D-glutamyl-meso-2,6-diaminopimelate + D-Alanyl-D-alanine => UDP-N-acetylmuramoyl-L-alanyl-D-glutamyl-6-carboxy-L-lysyl-D-alanyl-D-alanine. ATP + UDP-N-acetylmuramoyl-L-alanyl-gamma-D-glutamyl-meso-2,6-diaminopimelate + D-Alanyl-D-alanine <=> ADP + Orthophosphate + UDP-N-acetylmuramoyl-L-alanyl-D-glutamyl-6-carboxy-L-lysyl-D-alanyl-D-alanine (R04617, EC 6.3.2.10). Catalysed by UDP-N-acetylmuramoyl-tripeptide--D-alanyl-D-alanine ligase: NMBB_0457.
  UDP-N-acetylmuramoyl-L-alanyl-D-glutamyl-6-carboxy-L-lysyl-D-alanyl-D-alanine + di-trans,poly-cis-Undecaprenyl phosphate => Undecaprenyl-diphospho-N-acetylmuramoyl-L-alanyl-D-glutamyl-meso-2,6-diaminopimeloyl-D-alanyl-D-alanine. UDP-N-acetylmuramoyl-L-alanyl-D-glutamyl-6-carboxy-L-lysyl-D-alanyl-D-alanine + di-trans,poly-cis-Undecaprenyl phosphate <=> UMP + Undecaprenyl-diphospho-N-acetylmuramoyl-L-alanyl-D-glutamyl-meso-2,6-diaminopimeloyl-D-alanyl-D-alanine (R05630, EC 2.7.8.13). Catalysed by phospho-N-acetylmuramoyl-pentapeptide-transferase: NMBB_0459.
  Undecaprenyl-diphospho-N-acetylmuramoyl-L-alanyl-D-glutamyl-meso-2,6-diaminopimeloyl-D-alanyl-D-alanine => Undecaprenyl-diphospho-N-acetylmuramoyl-(N-acetylglucosamine)-L-alanyl-D-glutamyl-meso-2,6-diaminopimeloyl-D-alanyl-D-alanine. Undecaprenyl-diphospho-N-acetylmuramoyl-L-alanyl-D-glutamyl-meso-2,6-diaminopimeloyl-D-alanyl-D-alanine + UDP-N-acetyl-alpha-D-glucosamine <=> Undecaprenyl-diphospho-N-acetylmuramoyl-(N-acetylglucosamine)-L-alanyl-D-glutamyl-meso-2,6-diaminopimeloyl-D-alanyl-D-alanine + UDP (R05032, EC 2.4.1.227). Catalysed by UDP-N-acetylglucosamine--N-acetylmuramyl-(pentapeptide) pyrophosphoryl-undecaprenol N-acetylglucosamine transferase: murG.
  UDP-N-acetyl-3-(1-carboxyvinyl)-D-glucosamine => UDP-N-acetylmuramate. UDP-N-acetylmuramate + NADP+ <=> UDP-N-acetyl-3-(1-carboxyvinyl)-D-glucosamine + NADPH + H+ (R03192, EC 1.3.1.98). Catalysed by UDP-N-acetylmuramate dehydrogenase: NMBB_0916.
  D-Alanine <=> D-Alanyl-D-alanine. ATP + 2 D-Alanine <=> ADP + Orthophosphate + D-Alanyl-D-alanine (R01150, EC 6.3.2.4). Catalysed by D-alanine-D-alanine ligase: NMBB_0465.
  trans,trans-Farnesyl diphosphate => di-trans,poly-cis-Undecaprenyl diphosphate. trans,trans-Farnesyl diphosphate + 8 Isopentenyl diphosphate <=> di-trans,poly-cis-Undecaprenyl diphosphate + 8 Diphosphate (R06447, EC 2.5.1.31). Catalysed by undecaprenyl diphosphate synthase: NMBB_0194.
  di-trans,poly-cis-Undecaprenyl diphosphate => di-trans,poly-cis-Undecaprenyl phosphate. di-trans,poly-cis-Undecaprenyl diphosphate + H2O <=> di-trans,poly-cis-Undecaprenyl phosphate + Orthophosphate (R05627, EC 3.6.1.27). Catalysed by undecaprenyl-diphosphatase: bacA (NMBB_0450).

[Other genes on the map]
  NMBB_0399: monofunctional biosynthetic peptidoglycan transglycosylase [K03814; EC 2.4.99.28]
  NMBB_2056: penicillin-binding protein 1 [K05366; EC 2.4.99.28, 3.4.16.4]
  NMBB_0462: cell division protein [K03588; EC 2.4.99.28]
  NMBB_0455: penicillin-binding protein 2 [K03587; EC 3.4.16.4]
  dacC (NMBB_0979): putative D-alanyl-D-alanine carboxypeptidase [K07258; EC 3.4.16.4]
  penicillin-binding protein 3 (NMBB_2045): D-alanyl-D-alanine carboxypeptidase/endopeptidase [K07259; EC 3.4.16.4, 3.4.21.-]

[Compounds on the reference map, across all species]
UDP-N-acetyl-alpha-D-glucosamine; D-Alanine; trans,trans-Farnesyl diphosphate; UDP-N-acetylmuramoyl-L-alanyl-D-glutamate; D-Alanyl-D-alanine; UDP-N-acetylmuramate; UDP-N-acetylmuramoyl-L-alanine; di-trans,poly-cis-Undecaprenyl diphosphate; UDP-N-acetyl-3-(1-carboxyvinyl)-D-glucosamine; UDPMurNAc(oyl-L-Ala-D-gamma-Glu-L-Lys-D-Ala-D-Ala); MurAc(oyl-L-Ala-D-gamma-Glu-L-Lys-D-Ala-D-Ala)-diphospho-undecaprenol; UDP-N-acetylmuramoyl-L-alanyl-gamma-D-glutamyl-meso-2,6-diaminopimelate; UDP-N-acetylmuramoyl-L-alanyl-D-glutamyl-6-carboxy-L-lysyl-D-alanyl-D-alanine; UDP-N-acetylmuramoyl-L-alanyl-gamma-D-glutamyl-L-lysine; Undecaprenyl-diphospho-N-acetylmuramoyl-(N-acetylglucosamine)-L-alanyl-gamma-D-glutamyl-L-lysyl-D-alanyl-D-alanine; Undecaprenyl-diphospho-N-acetylmuramoyl-(N-acetylglucosamine)-L-alanyl-D-isoglutaminyl-L-lysyl-D-alanyl-D-alanine; Undecaprenyl-diphospho-N-acetylmuramoyl-(N-acetylglucosamine)-L-alanyl-D-isoglutaminyl-L-lysyl-(glycyl)5-D-alanyl-D-alanine; Crosslinked peptidoglycan; Undecaprenyl-diphospho-N-acetylmuramoyl-L-alanyl-D-glutamyl-meso-2,6-diaminopimeloyl-D-alanyl-D-alanine; Undecaprenyl-diphospho-N-acetylmuramoyl-(N-acetylglucosamine)-L-alanyl-D-glutamyl-meso-2,6-diaminopimeloyl-D-alanyl-D-alanine; Undecaprenyl-diphospho-N-acetylmuramoyl-(N-acetylglucosamine)-L-alanyl-D-isoglutaminyl-L-lysyl-(glycyl)-D-alanyl-D-alanine; Undecaprenyl-diphospho-N-acetylmuramoyl-(N-acetylglucosamine)-L-alanyl-D-isoglutaminyl-L-lysyl-(glycyl)3-D-alanyl-D-alanine; Undecaprenyl-diphospho-N-acetylmuramoyl-(N-acetylglucosamine)-L-alanyl-gamma-D-glutamyl-L-lysyl-(L-alanyl-L-alanyl)-D-alanyl-D-alanine; Undecaprenyl-diphospho-N-acetylmuramoyl-(N-acetylglucosamine)-L-alanyl-gamma-D-glutamyl-L-lysyl-(L-alanyl)-D-alanyl-D-alanine; di-trans,poly-cis-Undecaprenyl phosphate; di-trans,poly-cis-Undecaprenol; UDP-N-acetyl-alpha-D-muramoyl-L-alanyl-L-glutamate

[Related pathways]
  D-Amino acid metabolism; Amino sugar and nucleotide sugar metabolism; Terpenoid backbone biosynthesis
